Glycerophospholipid metabolism in Deinococcus soli (ex Cha et al. 2016)
Subsystem of KBase model GCF_001007995.1, a genome-scale metabolic model of Deinococcus soli (ex Cha et al. 2016). It holds 78 reactions and 9 genes.
The model file names no subsystems; reactions are grouped by the subsystem or pathway that their identifiers have in BiGG, VMH, KEGG or MetaCyc, so a group may be only a fragment of its pathway.

reaction | equation | compartment | EC | gene rule | PMID
rxn08807_c0: Lysophospholipase L1 (2-acylglycerophosphoethanolamine, n-C16:1) (periplasm) | H2O + 1-Acyl-sn-glycero-3-phosphoethanolamine hexadec-9-enoyl <-> H+ + Glycerophosphoethanolamine + hexadecenoate | cytosol | 3.1.1.5 | SY84_RS03100 | -
rxn08838_c0: Lysophospholipase L2 (2-acylglycerophosphoethanolamine, n-C12:0) | H2O + 2-Acyl-sn-glycero-3-phosphoethanolamine dodecanoyl <-> H+ + Glycerophosphoethanolamine + ddca | cytosol | 3.1.1.5 | SY84_RS03100 | -
rxn08809_c0: Lysophospholipase L1 (2-acylglycerophosphoethanolamine, n-C18:1) (periplasm) | H2O + L-2-Lysophosphatidylethanolamine <-> H+ + Glycerophosphoethanolamine + octadecenoate | cytosol | 3.1.1.5 | SY84_RS03100 | -
rxn08841_c0: Lysophospholipase L2 (2-acylglycerophosphoethanolamine, n-C16:0) | H2O + 2-Acyl-sn-glycero-3-phosphoethanolamine (n-C16:0) <-> H+ + Palmitate + Glycerophosphoethanolamine | cytosol | 3.1.1.5 | SY84_RS03100 | -
rxn08799_c0: Lysophospholipase L1 (2-acylglycerophosphotidate, n-C16:0) (periplasm) | H2O + 1-hexadecanoyl-sn-glycerol 3-phosphate <-> 2 H+ + Glycerol-3-phosphate + Palmitate | cytosol | 3.1.1.5 | SY84_RS03100 | -
rxn08817_c0: Lysophospholipase L2 (2-acylglycerophosphotidate, n-C12:0) | H2O + 2-dodecanoyl-sn-glycerol 3-phosphate <-> 2 H+ + Glycerol-3-phosphate + ddca | cytosol | 3.1.1.5 | SY84_RS03100 | -
rxn08796_c0: Lysophospholipase L1 (2-acylglycerophosphotidate, n-C12:0) (periplasm) | H2O + 1-dodecanoyl-sn-glycerol 3-phosphate <-> H+ + Glycerol-3-phosphate + ddca | cytosol | 3.1.1.5 | SY84_RS03100 | -
rxn08823_c0: Lysophospholipase L2 (2-acylglycerophosphotidate, n-C18:1) | H2O + 2-octadec-11-enoyl-sn-glycerol 3-phosphate <-> 2 H+ + Glycerol-3-phosphate + octadecenoate | cytosol | 3.1.1.5 | SY84_RS03100 | -
rxn08669_c0: Glycerophosphodiester phosphodiesterase (Glycerophosphoglycerol) | H2O + Glycerophosphoglycerol <-> H+ + Glycerol-3-phosphate + Glycerol | cytosol | 3.1.4.46 | SY84_RS11565 and SY84_RS11515 | -
rxn08802_c0: Lysophospholipase L1 (2-acylglycerophosphotidate, n-C18:1) (periplasm) | H2O + 1-octadec-11-enoyl-sn-glycerol 3-phosphate <-> 2 H+ + Glycerol-3-phosphate + octadecenoate | cytosol | 3.1.1.5 | SY84_RS03100 | -
rxn00612_c0: sn-Glycerol-3-phosphate:NADP+ 2-oxidoreductase | NADP + Glycerol-3-phosphate <-> NADPH + H+ + Glycerone-phosphate | cytosol | 1.1.1.94 | SY84_RS11035 | -
rxn00611_c0: sn-Glycerol-3-phosphate:NAD+ 2-oxidoreductase | NAD + Glycerol-3-phosphate <-> NADH + H+ + Glycerone-phosphate | cytosol | 1.1.1.8, 1.1.1.94 | SY84_RS11035 | -
rxn08551_c0: glycerol-3-phosphate acyltransferase (C18:0) | H+ + Glycerol-3-phosphate + Octadecanoyl-ACP -> ACP + 1-octadecanoyl-sn-glycerol 3-phosphate | cytosol | 2.3.1.15 | SY84_RS14550 and SY84_RS12515 | -
rxn08801_c0: Lysophospholipase L1 (2-acylglycerophosphotidate, n-C18:0) (periplasm) | H2O + 1-octadecanoyl-sn-glycerol 3-phosphate <-> H+ + Glycerol-3-phosphate + ocdca | cytosol | 3.1.1.5 | SY84_RS03100 | -
rxn08822_c0: Lysophospholipase L2 (2-acylglycerophosphotidate, n-C18:0) | H2O + 2-octadecanoyl-sn-glycerol 3-phosphate <-> 2 H+ + Glycerol-3-phosphate + ocdca | cytosol | 3.1.1.5 | SY84_RS03100 | -
rxn08821_c0: Lysophospholipase L2 (2-acylglycerophosphotidate, n-C16:1) | H2O + 2-hexadec-9-enoyl-sn-glycerol 3-phosphate <-> 2 H+ + Glycerol-3-phosphate + hexadecenoate | cytosol | 3.1.1.5 | SY84_RS03100 | -
rxn08546_c0: glycerol-3-phosphate acyltransferase (C12:0) | Glycerol-3-phosphate + Dodecanoyl-ACP -> ACP + 1-dodecanoyl-sn-glycerol 3-phosphate | cytosol | 2.3.1.15 | SY84_RS14550 and SY84_RS12515 | -
rxn08083_c0: 1-tetradecanoyl-sn-glycerol 3-phosphate O-acyltransferase (n-C12:0) | H+ + Dodecanoyl-ACP + 1-dodecanoyl-sn-glycerol 3-phosphate -> ACP + 1,2-didodecanoyl-sn-glycerol 3-phosphate | cytosol | 2.3.1.51 | SY84_RS05935 | -
rxn08306_c0: CDP-diacylglycerol synthetase (n-C12:0) | CTP + 1,2-didodecanoyl-sn-glycerol 3-phosphate <-> PPi + H+ + CDP-1,2-didodecanoylglycerol | cytosol | 2.7.7.41 | SY84_RS02440 | -
rxn08294_c0: diacylglycerol kinase (n-C12:0) | ATP + 1,2-Diacyl-sn-glycerol didodecanoyl <-> ADP + 1,2-didodecanoyl-sn-glycerol 3-phosphate | cytosol | 2.7.1.107 | SY84_RS15535 | -
rxn08820_c0: Lysophospholipase L2 (2-acylglycerophosphotidate, n-C16:0) | H2O + 2-hexadecanoyl-sn-glycerol 3-phosphate <-> 2 H+ + Glycerol-3-phosphate + Palmitate | cytosol | 3.1.1.5 | SY84_RS03100 | -
rxn08547_c0: glycerol-3-phosphate acyltransferase (C14:0) | Glycerol-3-phosphate + Myristoyl-ACP -> ACP + 1-tetradecanoyl-sn-glycerol 3-phosphate | cytosol | 2.3.1.15 | SY84_RS14550 and SY84_RS12515 | -
rxn08084_c0: 1-tetradecanoyl-sn-glycerol 3-phosphate O-acyltransferase (n-C14:0) | H+ + Myristoyl-ACP + 1-tetradecanoyl-sn-glycerol 3-phosphate -> ACP + 1,2-ditetradecanoyl-sn-glycerol 3-phosphate | cytosol | 2.3.1.51 | SY84_RS05935 | -
rxn08307_c0: CDP-diacylglycerol synthetase (n-C14:0) | CTP + 1,2-ditetradecanoyl-sn-glycerol 3-phosphate <-> PPi + H+ + CDP-1,2-ditetradecanoylglycerol | cytosol | 2.7.7.41 | SY84_RS02440 | -
rxn08295_c0: diacylglycerol kinase (n-C14:0) | ATP + 1,2-Diacyl-sn-glycerol ditetradecanoyl <-> ADP + 1,2-ditetradecanoyl-sn-glycerol 3-phosphate | cytosol | 2.7.1.107 | SY84_RS15535 | -
rxn08797_c0: Lysophospholipase L1 (2-acylglycerophosphotidate, n-C14:0) (periplasm) | H2O + 1-tetradecanoyl-sn-glycerol 3-phosphate <-> H+ + Glycerol-3-phosphate + Myristic acid | cytosol | 3.1.1.5 | SY84_RS03100 | -
rxn08552_c0: glycerol-3-phosphate acyltransferase (C18:1) | 2 H+ + Glycerol-3-phosphate + Octadecenoyl-ACP -> ACP + 1-octadec-11-enoyl-sn-glycerol 3-phosphate | cytosol | 2.3.1.15 | SY84_RS14550 and SY84_RS12515 | -
rxn08089_c0: 1-octadec-7-enoyl-sn-glycerol 3-phosphate O-acyltransferase (n-C18:1) | H+ + Octadecenoyl-ACP + 1-octadec-11-enoyl-sn-glycerol 3-phosphate -> ACP + 1,2-dioctadec-11-enoyl-sn-glycerol 3-phosphate | cytosol | 2.3.1.51 | SY84_RS05935 | -
rxn08300_c0: diacylglycerol kinase (n-C18:1) | ATP + 1,2-Diacyl-sn-glycerol dioctadec-11-enoyl <-> ADP + 1,2-dioctadec-11-enoyl-sn-glycerol 3-phosphate | cytosol | 2.7.1.107 | SY84_RS15535 | -
rxn08312_c0: CDP-diacylglycerol synthetase (n-C18:1) | CTP + 1,2-dioctadec-11-enoyl-sn-glycerol 3-phosphate <-> PPi + H+ + CDP-1,2-dioctadec-11-enoylglycerol | cytosol | 2.7.7.41 | SY84_RS02440 | -
rxn08818_c0: Lysophospholipase L2 (2-acylglycerophosphotidate, n-C14:0) | H2O + 2-tetradecanoyl-sn-glycerol 3-phosphate <-> 2 H+ + Glycerol-3-phosphate + Myristic acid | cytosol | 3.1.1.5 | SY84_RS03100 | -
rxn08548_c0: glycerol-3-phosphate acyltransferase (C14:1) | 2 H+ + Glycerol-3-phosphate + Tetradecenoyl-ACP -> ACP + 1-tetradec-7-enoyl-sn-glycerol 3-phosphate | cytosol | 2.3.1.15 | SY84_RS14550 and SY84_RS12515 | -
rxn08798_c0: Lysophospholipase L1 (2-acylglycerophosphotidate, n-C14:1) (periplasm) | H2O + 1-tetradec-7-enoyl-sn-glycerol 3-phosphate -> 2 H+ + Glycerol-3-phosphate + tetradecenoate | cytosol | 3.1.1.5 | SY84_RS03100 | -
rxn08550_c0: glycerol-3-phosphate acyltransferase (C16:1) | 2 H+ + Glycerol-3-phosphate + Hexadecenoyl-ACP -> ACP + 1-hexadec-9-enoyl-sn-glycerol 3-phosphate | cytosol | 2.3.1.15 | SY84_RS14550 and SY84_RS12515 | -
rxn08087_c0: 1-hexadec-7-enoyl-sn-glycerol 3-phosphate O-acyltransferase (n-C16:1) | H+ + Hexadecenoyl-ACP + 1-hexadec-9-enoyl-sn-glycerol 3-phosphate -> ACP + 1,2-dihexadec-9-enoyl-sn-glycerol 3-phosphate | cytosol | 2.3.1.51 | SY84_RS05935 | -
rxn08310_c0: CDP-diacylglycerol synthetase (n-C16:1) | CTP + 1,2-dihexadec-9-enoyl-sn-glycerol 3-phosphate <-> PPi + H+ + CDP-1,2-dihexadec-9-enoylglycerol | cytosol | 2.7.7.41 | SY84_RS02440 | -
rxn08298_c0: diacylglycerol kinase (n-C16:1) | ATP + 1,2-Diacyl-sn-glycerol dihexadec-9-enoyl <-> ADP + 1,2-dihexadec-9-enoyl-sn-glycerol 3-phosphate | cytosol | 2.7.1.107 | SY84_RS15535 | -
rxn08800_c0: Lysophospholipase L1 (2-acylglycerophosphotidate, n-C16:1) (periplasm) | H2O + 1-hexadec-9-enoyl-sn-glycerol 3-phosphate <-> 2 H+ + Glycerol-3-phosphate + hexadecenoate | cytosol | 3.1.1.5 | SY84_RS03100 | -
rxn08549_c0: glycerol-3-phosphate acyltransferase (C16:0) | 2 H+ + Glycerol-3-phosphate + Palmitoyl-ACP -> ACP + 1-hexadecanoyl-sn-glycerol 3-phosphate | cytosol | 2.3.1.15 | SY84_RS14550 and SY84_RS12515 | -
rxn08086_c0: 1-hexadecanoyl-sn-glycerol 3-phosphate O-acyltransferase (n-C16:0) | H+ + Palmitoyl-ACP + 1-hexadecanoyl-sn-glycerol 3-phosphate -> ACP + 1,2-dihexadecanoyl-sn-glycerol 3-phosphate | cytosol | 2.3.1.51 | SY84_RS05935 | -
rxn08297_c0: diacylglycerol kinase (n-C16:0) | ATP + 1,2-Diacyl-sn-glycerol dihexadecanoyl <-> ADP + 1,2-dihexadecanoyl-sn-glycerol 3-phosphate | cytosol | 2.7.1.107 | SY84_RS15535 | -
rxn08309_c0: CDP-diacylglycerol synthetase (n-C16:0) | CTP + 1,2-dihexadecanoyl-sn-glycerol 3-phosphate <-> PPi + H+ + CDP-1,2-dihexadecanoylglycerol | cytosol | 2.7.7.41 | SY84_RS02440 | -
rxn08814_c0: Lysophospholipase L1 (2-acylglycerophosphoglycerol, n-C16:1) (periplasm) | H2O + 1-Acyl-sn-glycero-3-phosphoglycerol hexadec-9-enoyl <-> H+ + Glycerophosphoglycerol + hexadecenoate | cytosol | 3.1.1.5 | SY84_RS03100 | -
rxn08845_c0: Lysophospholipase L2 (2-acylglycerophosphoglycerol, n-C12:0) | H2O + 2-Acyl-sn-glycero-3-phosphoglycerol dodecanoyl <-> H+ + ddca + Glycerophosphoglycerol | cytosol | 3.1.1.5 | SY84_RS03100 | -
rxn08803_c0: Lysophospholipase L1 (2-acylglycerophosphoethanolamine, n-C12:0) (periplasm) | H2O + 1-Acyl-sn-glycero-3-phosphoethanolamine dodecanoyl <-> H+ + Glycerophosphoethanolamine + ddca | cytosol | 3.1.1.5 | SY84_RS03100 | -
rxn08844_c0: Lysophospholipase L2 (2-acylglycerophosphoethanolamine, n-C18:1) | H2O + 2-Acyl-sn-glycero-3-phosphoethanolamine octadec-11-enoyl <-> H+ + Glycerophosphoethanolamine + octadecenoate | cytosol | 3.1.1.5 | SY84_RS03100 | -
rxn08839_c0: Lysophospholipase L2 (2-acylglycerophosphoethanolamine, n-C14:0) | H2O + 2-Acyl-sn-glycero-3-phosphoethanolamine tetradecanoyl <-> H+ + Glycerophosphoethanolamine + Myristic acid | cytosol | 3.1.1.5 | SY84_RS03100 | -
rxn08843_c0: Lysophospholipase L2 (2-acylglycerophosphoethanolamine, n-C18:0) | H2O + 2-Acyl-sn-glycero-3-phosphoethanolamine (n-C18:0) <-> H+ + Glycerophosphoethanolamine + ocdca | cytosol | 3.1.1.5 | SY84_RS03100 | -
rxn08804_c0: Lysophospholipase L1 (2-acylglycerophosphoethanolamine, n-C14:0) (periplasm) | H2O + 1-Acyl-sn-glycero-3-phosphoethanolamine tetradecanoyl <-> H+ + Glycerophosphoethanolamine + Myristic acid | cytosol | 3.1.1.5 | SY84_RS03100 | -
rxn01073_c0: sn-Glycero-3-phosphoethanolamine glycerophosphohydrolase | H2O + Glycerophosphoethanolamine -> H+ + Glycerol-3-phosphate + Aminoethanol | cytosol | 3.1.4.2, 3.1.4.46 | SY84_RS11565 and SY84_RS11515 | -
rxn08806_c0: Lysophospholipase L1 (2-acylglycerophosphoethanolamine, n-C16:0) (periplasm) | H2O + 1-Acyl-sn-glycero-3-phosphoethanolamine hexadecanoyl <-> H+ + Palmitate + Glycerophosphoethanolamine | cytosol | 3.1.1.5 | SY84_RS03100 | -
rxn08813_c0: Lysophospholipase L1 (2-acylglycerophosphoglycerol, n-C16:0) (periplasm) | H2O + 1-Acyl-sn-glycero-3-phosphoglycerol hexadecanoyl <-> H+ + Palmitate + Glycerophosphoglycerol | cytosol | 3.1.1.5 | SY84_RS03100 | -
rxn08848_c0: Lysophospholipase L2 (2-acylglycerophosphoglycerol, n-C16:0) | H2O + 2-Acyl-sn-glycero-3-phosphoglycerol hexadecanoyl <-> H+ + Palmitate + Glycerophosphoglycerol | cytosol | 3.1.1.5 | SY84_RS03100 | -
rxn08815_c0: Lysophospholipase L1 (2-acylglycerophosphoglycerol, n-C18:0) (periplasm) | H2O + 1-Acyl-sn-glycero-3-phosphoglycerol octadecanoyl <-> H+ + ocdca + Glycerophosphoglycerol | cytosol | 3.1.1.5 | SY84_RS03100 | -
rxn08850_c0: Lysophospholipase L2 (2-acylglycerophosphoglycerol, n-C18:0) | H2O + 2-Acyl-sn-glycero-3-phosphoglycerol octadecanoyl <-> H+ + ocdca + Glycerophosphoglycerol | cytosol | 3.1.1.5 | SY84_RS03100 | -
rxn09163_c0: Phospholipase A2 (phosphatidylglycerol, n-C18:0) (periplasm) | H+ + ocdca + 1-Acyl-sn-glycero-3-phosphoglycerol octadecanoyl -> H2O + Phosphatidylglycerol dioctadecanoyl | cytosol | 3.1.1.4 | - | -
rxn08812_c0: Lysophospholipase L1 (2-acylglycerophosphoglycerol, n-C14:1) (periplasm) | H2O + 1-Acyl-sn-glycero-3-phosphoglycerol tetradec-7-enoyl <-> H+ + Glycerophosphoglycerol + tetradecenoate | cytosol | 3.1.1.5 | SY84_RS03100 | -
rxn08846_c0: Lysophospholipase L2 (2-acylglycerophosphoglycerol, n-C14:0) | H2O + 2-Acyl-sn-glycero-3-phosphoglycerol tetradecanoyl <-> H+ + Glycerophosphoglycerol + Myristic acid | cytosol | 3.1.1.5 | SY84_RS03100 | -
rxn08851_c0: Lysophospholipase L2 (2-acylglycerophosphoglycerol, n-C18:1) | H2O + 2-Acyl-sn-glycero-3-phosphoglycerol octadec-11-enoyl <-> H+ + Glycerophosphoglycerol + octadecenoate | cytosol | 3.1.1.5 | SY84_RS03100 | -
rxn08810_c0: Lysophospholipase L1 (2-acylglycerophosphoglycerol, n-C12:0) (periplasm) | H2O + 1-Acyl-sn-glycero-3-phosphoglycerol dodecanoyl <-> H+ + ddca + Glycerophosphoglycerol | cytosol | 3.1.1.5 | SY84_RS03100 | -
rxn08811_c0: Lysophospholipase L1 (2-acylglycerophosphoglycerol, n-C14:0) (periplasm) | H2O + 1-Acyl-sn-glycero-3-phosphoglycerol tetradecanoyl <-> H+ + Glycerophosphoglycerol + Myristic acid | cytosol | 3.1.1.5 | SY84_RS03100 | -
rxn08816_c0: Lysophospholipase L1 (2-acylglycerophosphoglycerol, n-C18:1) (periplasm) | H2O + 1-Acyl-sn-glycero-3-phosphoglycerol octadec-11-enoyl <-> H+ + Glycerophosphoglycerol + octadecenoate | cytosol | 3.1.1.5 | SY84_RS03100 | -
rxn08849_c0: Lysophospholipase L2 (2-acylglycerophosphoglycerol, n-C16:1) | H2O + 2-Acyl-sn-glycero-3-phosphoglycerol hexadec-9-enoyl <-> H+ + Glycerophosphoglycerol + hexadecenoate | cytosol | 3.1.1.5 | SY84_RS03100 | -
rxn08842_c0: Lysophospholipase L2 (2-acylglycerophosphoethanolamine, n-C16:1) | H2O + 2-Acyl-sn-glycero-3-phosphoethanolamine hexadec-9-enoyl <-> H+ + Glycerophosphoethanolamine + hexadecenoate | cytosol | 3.1.1.5 | SY84_RS03100 | -
rxn08805_c0: Lysophospholipase L1 (2-acylglycerophosphoethanolamine, n-C14:1) (periplasm) | H2O + 1-Acyl-sn-glycero-3-phosphoethanolamine tetradec-7-enoyl <-> H+ + Glycerophosphoethanolamine + tetradecenoate | cytosol | 3.1.1.5 | SY84_RS03100 | -
rxn08085_c0: 1-tetradec-7-enoyl-sn-glycerol 3-phosphate O-acyltransferase (n-C14:1) | H+ + Tetradecenoyl-ACP + 1-tetradec-7-enoyl-sn-glycerol 3-phosphate -> ACP + 1,2-ditetradec-7-enoyl-sn-glycerol 3-phosphate | cytosol | 2.3.1.51 | SY84_RS05935 | -
rxn08296_c0: diacylglycerol kinase (n-C14:1) | ATP + 1,2-Diacyl-sn-glycerol ditetradec-7-enoyl <-> ADP + 1,2-ditetradec-7-enoyl-sn-glycerol 3-phosphate | cytosol | 2.7.1.107 | SY84_RS15535 | -
rxn08308_c0: CDP-diacylglycerol synthetase (n-C14:1) | CTP + 1,2-ditetradec-7-enoyl-sn-glycerol 3-phosphate <-> PPi + H+ + CDP-1,2-ditetradec-7-enoylglycerol | cytosol | 2.7.7.41 | SY84_RS02440 | -
rxn08088_c0: 1-octadecanoyl-sn-glycerol 3-phosphate O-acyltransferase (n-C18:0) | 2 H+ + Octadecanoyl-ACP + 1-octadecanoyl-sn-glycerol 3-phosphate -> ACP + 1,2-dioctadecanoyl-sn-glycerol 3-phosphate | cytosol | 2.3.1.51 | SY84_RS05935 | -
rxn08311_c0: CDP-diacylglycerol synthetase (n-C18:0) | CTP + 1,2-dioctadecanoyl-sn-glycerol 3-phosphate <-> PPi + H+ + CDP-1,2-dioctadecanoylglycerol | cytosol | 2.7.7.41 | SY84_RS02440 | -
rxn09210_c0: Phosphatidylserine syntase (n-C18:0) | L-Serine + CDP-1,2-dioctadecanoylglycerol -> CMP + 2 H+ + phosphatidylserine dioctadecanoyl | cytosol | 2.7.8.8 | - | -
rxn09202_c0: Phosphatidylserine decarboxylase (n-C18:0) | 2 H+ + phosphatidylserine dioctadecanoyl -> CO2 + phosphatidylethanolamine dioctadecanoyl | cytosol | 4.1.1.65 | - | -
rxn08299_c0: diacylglycerol kinase (n-C18:0) | ATP + 1,2-Diacyl-sn-glycerol dioctadecanoyl <-> ADP + 1,2-dioctadecanoyl-sn-glycerol 3-phosphate | cytosol | 2.7.1.107 | SY84_RS15535 | -
rxn00758_c0: sn-Glycero-3-phosphocholine glycerophosphohydrolase | H2O + Glycerophosphocholine -> H+ + Glycerol-3-phosphate + Choline | cytosol | 3.1.4.2, 3.1.4.46 | SY84_RS11565 and SY84_RS11515 | -
rxn08847_c0: Lysophospholipase L2 (2-acylglycerophosphoglycerol, n-C14:1) | H2O + 2-Acyl-sn-glycero-3-phosphoglycerol tetradec-7-enoyl -> H+ + Glycerophosphoglycerol + tetradecenoate | cytosol | 3.1.1.5 | SY84_RS03100 | -
rxn08840_c0: Lysophospholipase L2 (2-acylglycerophosphoethanolamine, n-C14:1) | H2O + 2-Acyl-sn-glycero-3-phosphoethanolamine tetradec-7-enoyl -> H+ + Glycerophosphoethanolamine + tetradecenoate | cytosol | 3.1.1.5 | SY84_RS03100 | -
rxn08808_c0: Lysophospholipase L1 (2-acylglycerophosphoethanolamine, n-C18:0) (periplasm) | H2O + H+ + L-2-Lysophosphatidylethanolamine -> Glycerophosphoethanolamine + ocdca | cytosol | 3.1.1.5 | SY84_RS03100 | -
rxn08819_c0: Lysophospholipase L2 (2-acylglycerophosphotidate, n-C14:1) | H2O + 2-tetradec-7-enoyl-sn-glycerol 3-phosphate -> 2 H+ + Glycerol-3-phosphate + tetradecenoate | cytosol | 3.1.1.5 | SY84_RS03100 | -

Genes: SY84_RS03100, SY84_RS05935, SY84_RS15535, SY84_RS02440, SY84_RS11565, SY84_RS11515, SY84_RS11035, SY84_RS14550, SY84_RS12515